One subsystem of SRR9220096.asm1 (Gibbons-Lab/2021_microbiome_course_data), a genome-scale metabolic model of an organism or community that the file does not name: 6 reactions and 4 genes.
The model file names no subsystems; reactions are grouped by the subsystem or pathway that their identifiers have in BiGG, VMH, KEGG or MetaCyc, so a group may be only a fragment of its pathway.

reaction | equation | compartment | EC | gene rule | PMID
Iron transport from ferric dicitrate via ABC system  periplasm | ATP [cytosol] + Fe(III)dicitrate [periplasm] + H2O [cytosol] → ADP [cytosol] + Fe(III)dicitrate [cytosol] + H+ [cytosol] + Phosphate [cytosol] | several | - | k141_40_1 or (k141_17_8 and k141_48_44) | -
Ferric dicitrate chelation | 2 Citrate + Iron (Fe3+) ⇌ Fe(III)dicitrate | cytosol | - | none (spontaneous) | -
Ferrypioverdine  Pputida specific  Ton dependent transport | Ferrypyoverdine P putida KT2440 specific [extracellular space] + H+ [periplasm] → Ferrypyoverdine P putida KT2440 specific [periplasm] + H+ [cytosol] | several | - | - | -
Ferrypyoverdine  dissociation reduction  Pputida specific | 2 Ferrypyoverdine P putida KT2440 specific + Reduced pyrroloquinoline-quinone ⇌ 2 Fe2+ + 2 H+ + Pyrroloquinoline-quinone + 2 Pyoverdine P putida specific | periplasm | - | - | -
Pyoverdine export system | ATP [cytosol] + H2O [cytosol] + Pyoverdine P putida specific [periplasm] → ADP [cytosol] + H+ [cytosol] + Phosphate [cytosol] + Pyoverdine P putida specific [extracellular space] | several | - | k141_43_23 | -
Ferripyoverdine complex formation  P putida KT2440 specific | Iron (Fe3+) + Pyoverdine P putida specific ⇌ Ferrypyoverdine P putida KT2440 specific | extracellular space | - | none (spontaneous) | -

Subsystem: Iron uptake and metabolism